SRR9274844.asm1 (Gibbons-Lab/2021_microbiome_course_data): Glycolysis / Gluconeogenesis
Organism: an organism or community that the file does not name
34 reactions and 104 genes.
The model file names no subsystems; reactions are grouped by the subsystem or pathway that their identifiers have in BiGG, VMH, KEGG or MetaCyc, so a group may be only a fragment of its pathway.

1. 6-phospho-beta-glucosidase (6PHBG), EC 3.2.1.86
   H2O + Salicin 6-phosphate ⇌ 2-(Hydroxymethyl)phenol + D-Glucose 6-phosphate  (cytosol)
   Genes: k141_1491_8

2. Glucose-6-phosphate phosphatase (G6PP), EC 3.1.3.58, 3.1.3.9
   D-Glucose 6-phosphate + H2O → D-Glucose + Phosphate  (cytosol)
   Genes: k141_1178_16 or k141_1684_24 or k141_245_105 or k141_473_61

3. Aldose 1-epimerase (glucose) (GALM1)
   D-Glucose (glc__bD_c) ⇌ D-Glucose (glc__D_c)  (cytosol)
   Genes: k141_21_127

4. GalMr_2
   Alpha D-glucose ⇌ D-Glucose  (cytosol)
   Genes: k141_88_8

5. Hexokinase (D-glucose:ATP) (HEX1), EC 2.7.1.1, 2.7.1.2
   ATP + D-Glucose → ADP + D-Glucose 6-phosphate + H+  (cytosol)
   Genes: k141_108_13 or k141_1269_6 or k141_1_75 or k141_245_105 or k141_245_109 or k141_303_55

6. Glucose-6-phosphate isomerase (PGI), EC 5.3.1.9
   D-Glucose 6-phosphate ⇌ D-Fructose 6-phosphate  (cytosol)
   Genes: k141_227_20 or k141_947_37

7. Fructose 6-phosphate aldolase (F6PA), EC 4.1.2
   D-Fructose 6-phosphate ⇌ Dihydroxyacetone + Glyceraldehyde 3-phosphate  (cytosol)
   Genes: k141_1684_21 or k141_678_52

8. Fructose-bisphosphate aldolase (FBA), EC 4.1.2.13
   D-Fructose 1,6-bisphosphate ⇌ Dihydroxyacetone phosphate + Glyceraldehyde 3-phosphate  (cytosol)
   Genes: k141_1491_153 or k141_1634_81 or k141_1737_3 or k141_1754_4 or k141_565_56 or k141_597_55 or k141_613_13

9. Triose-phosphate isomerase (TPI), EC 5.3.1.1
   Dihydroxyacetone phosphate ⇌ Glyceraldehyde 3-phosphate  (cytosol)
   Genes: k141_1017_229 or k141_1099_7 or k141_342_87 or k141_342_88 or k141_678_21

10. Glyceraldehyde-3-phosphate dehydrogenase (GAPD), EC 1.2.1.12, 1.2.1.59
   Glyceraldehyde 3-phosphate + NAD+ + Phosphate ⇌ 3-Phospho-D-glyceroyl phosphate + H+ + NADH  (cytosol)
   Genes: k141_1634_87 or k141_1737_5 or k141_342_85

11. Glyceraldehyde-3-phosphate dehydrogenase (NAD(P)+) (phosphorylating) (GAPDi_nadp), EC 1.2.1.13, 1.2.1.59
   3-Phospho-D-glyceroyl phosphate + H+ + NADPH → Glyceraldehyde 3-phosphate + NADP+ + Phosphate  (cytosol)
   Genes: k141_1737_5 or k141_342_85

12. GD3P2
   Glyceraldehyde 3-phosphate + H2O + NADP+ → 3-Phospho-D-glycerate + 2 H+ + NADPH  (cytosol)
   Genes: k141_1703_30

13. Phosphoglycerate kinase (PGK), EC 2.7.2.3
   3-Phospho-D-glycerate + ATP ⇌ 3-Phospho-D-glyceroyl phosphate + ADP  (cytosol)
   Genes: k141_161_7 or k141_1737_4 or k141_342_87

14. Phosphoglycerate mutase (PGM), EC 5.4.2.1, 5.4.2.11, 5.4.2.12
   D-Glycerate 2-phosphate ⇌ 3-Phospho-D-glycerate  (cytosol)
   Genes: k141_1563_14 or k141_1684_97 or k141_203_31 or k141_245_69 or k141_3_37 or k141_525_24 or k141_565_12 or k141_966_188

15. Glucose 6 phosphate isomerase (G6PI3), EC 5.3.1.9
   Beta D glucose 6 phosphate ⇌ D-Fructose 6-phosphate  (cytosol)
   Genes: k141_227_20 or k141_947_37

16. Phosphofructokinase (PFK), EC 2.7.1.11
   ATP + D-Fructose 6-phosphate → ADP + D-Fructose 1,6-bisphosphate + H+  (cytosol)
   Genes: k141_1634_31 or k141_190_135 or k141_1_13 or k141_21_96 or k141_678_18 or k141_966_251 or (k141_1634_31 and k141_190_135)

17. Fructose-bisphosphatase (FBP), EC 3.1.3.11
   D-Fructose 1,6-bisphosphate + H2O → D-Fructose 6-phosphate + Phosphate  (cytosol)
   Genes: k141_1380_12 or k141_157_37 or k141_1736_12 or k141_1737_13 or k141_342_3 or k141_510_18 or k141_678_27 or k141_699_20

18. Glucose-6-phosphateisomerase,glycosome (PGI1c)
   Alpha-D-glucose 6 phosphate ⇌ D-Fructose 6-phosphate  (cytosol)
   Genes: k141_227_20 or k141_947_37

19. Alcohol dehydrogenase (ethanol, NADP) (ALCD2y), EC 1.1.1.1, 1.1.1.184, 1.1.1.2, 1.1.1.21, 1.1.1.71
   Ethanol + NADP+ ⇌ Acetaldehyde + H+ + NADPH  (cytosol)
   Genes: k141_1116_13 or k141_1380_24 or k141_1735_8 or k141_1751_14 or k141_42_69 or k141_482_2 or k141_927_19

20. Enolase (ENO), EC 4.2.1.11
   D-Glycerate 2-phosphate ⇌ H2O + Phosphoenolpyruvate  (cytosol)
   Genes: k141_1902_87 or k141_203_30 or k141_58_69

21. Pyruvate kinase (PYK), EC 2.7.1.40
   ADP + H+ + Phosphoenolpyruvate → ATP + Pyruvate  (cytosol)
   Genes: k141_1415_38 or k141_1696_65 or k141_1_14 or k141_455_51

22. L-lactate dehydrogenase (LDH_L), EC 1.1.1.27
   L-Lactate + NAD+ ⇌ H+ + NADH + Pyruvate  (cytosol)
   Genes: k141_1485_27 or k141_1491_41 or k141_1491_80 or k141_303_56 or k141_565_5

23. Pyruvate dehydrogenase (PDH), EC 1.2.1.51, 1.2.4.1, 1.8.1.4, 2.3.1.12
   CoA + NAD+ + Pyruvate → Acetyl-CoA + CO2 + NADH  (cytosol)
   Genes: k141_1784_21 or k141_77_51 or (k141_1644_4 and k141_1784_23) or (k141_1784_21 and k141_1784_22) or (k141_1784_22 and k141_647_4) or (k141_1644_4 and k141_1784_23 and k141_647_4) or (k141_1784_21 and k141_1784_22 and k141_1784_23)

24. Pyruvate-ferredoxin oxidoreductase (POR_syn), EC 1.2.7.1, 1.2.7.11
   CoA + 2 Oxidized ferredoxin + Pyruvate → Acetyl-CoA + CO2 + 2 Reduced ferredoxin + H+  (cytosol)
   Genes: k141_244_7 or (k141_162_53 and k141_21_109 and k141_21_110 and k141_21_112)

25. Phosphoenolpyruvate synthase (PPS), EC 2.7.9.2
   ATP + H2O + Pyruvate → AMP + 2 H+ + Phosphoenolpyruvate + Phosphate  (cytosol)
   Genes: k141_1634_12

26. Glucose-1-phosphatase (G1PP), EC 3.1.3.10
   D-Glucose 1-phosphate + H2O → D-Glucose + Phosphate  (cytosol)
   Genes: k141_1178_16 or k141_1736_12 or k141_1751_18

27. Glucose-1-phosphatase (G1PPpp), EC 3.1.3.10
   D-Glucose 1-phosphate + H2O → D-Glucose + Phosphate  (periplasm)
   Genes: k141_1738_22 or k141_500_45

28. Glycine-cleavage complex (GCCc), EC 1.8.1.4
   Dihydrolipolprotein H2S2X + NAD+ → H+ + Lipoylprotein S2X + NADH  (cytosol)
   Genes: k141_1784_21 or k141_647_4 or (k141_1784_21 and k141_190_64) or (k141_1762_17 and k141_1784_21 and k141_322_60 and k141_571_14)

29. Glucose-1-phosphate adenylyltransferase (GLGC), EC 2.7.7.27
   ATP + D-Glucose 1-phosphate + H+ → ADPglucose + Diphosphate  (cytosol)
   Genes: k141_1017_180 or k141_1017_71 or k141_300_93 or k141_77_75 or k141_77_76

30. Glucokinase/hexokinase (glc-A) (GLUKA_1)
   ATP + Alpha D-glucose → ADP + Alpha-D-glucose 6 phosphate + H+  (cytosol)
   Genes: k141_245_105 or k141_245_109

31. Phosphoglucomutase (PGCM), EC 5.4.2.2, 5.4.2.5
   D-Glucose 1-phosphate ⇌ Alpha-D-glucose 6 phosphate  (cytosol)
   Genes: k141_88_9

32. Phosphoenolpyruvate carboxykinase (GTP) (PEPCK_re), EC 4.1.1.32
   GTP + Oxaloacetate → CO2 + GDP + Phosphoenolpyruvate  (cytosol)
   Genes: k141_300_122

33. 1,4-alpha-glucan branching enzyme (glycogen -> bglycogen) (GLBRAN2), EC 2.4.1.18
   Glycogen C6H10O5 → Branching glycogen  (cytosol)
   Genes: k141_299_91 or k141_300_91

34. Glycogen debranching enzyme (bglycogen -> glycogen) (GLDBRAN2), EC 2.4.1.18
   Branching glycogen → Glycogen C6H10O5  (cytosol)
   Genes: k141_300_92